One subsystem of pichia (ISCB-Academy/ISCB-Academy-Tutorial-Community-Modelling), a genome-scale metabolic model of an organism or community that the file does not name: 16 reactions and 6 genes.

1. Non-Specific Peptidase
   H2O + L-Alanine-L-Aspartate → L-Aspartate + L-Alanine  (cytoplasm)
   Genes: PICST_28659 or PICST_34371 or PICST_28404 or PICST_51091 or PICST_89481 or PICST_78234

2. Non-Specific Peptidase
   H2O + Glycyl Glutamate → L-Glutamate + Glycine  (cytoplasm)
   Genes: PICST_28659 or PICST_34371 or PICST_28404 or PICST_51091 or PICST_89481 or PICST_78234

3. Non-Specific Peptidase
   H2O + Glycyl Methionine → Glycine + L-Methionine  (cytoplasm)
   Genes: PICST_28659 or PICST_34371 or PICST_28404 or PICST_51091 or PICST_89481 or PICST_78234

4. Non-Specific Peptidase
   H2O + Methionine-Alanine → L-Alanine + L-Methionine  (cytoplasm)
   Genes: PICST_28659 or PICST_34371 or PICST_28404 or PICST_51091 or PICST_89481 or PICST_78234

5. Non-Specific Peptidase
   H2O + Glycyl Aspartate → L-Aspartate + Glycine  (cytoplasm)
   Genes: PICST_28659 or PICST_34371 or PICST_28404 or PICST_51091 or PICST_89481 or PICST_78234

6. Non-Specific Peptidase
   H2O + Glycyl Proline → Glycine + L-Proline  (cytoplasm)
   Genes: PICST_28659 or PICST_34371 or PICST_28404 or PICST_51091 or PICST_89481 or PICST_78234

7. Non-Specific Peptidase
   H2O + Cys-Gly → Glycine + L-Cysteine  (cytoplasm)
   Genes: PICST_28659 or PICST_34371 or PICST_28404 or PICST_51091 or PICST_89481 or PICST_78234

8. Non-Specific Peptidase
   H2O + 5-L-Glutamyl-L-alanine → L-Glutamate + L-Alanine  (cytoplasm)
   Genes: PICST_28659 or PICST_34371 or PICST_28404 or PICST_51091 or PICST_89481 or PICST_78234

9. Non-Specific Peptidase
   H2O + L-Alanine -L-Glutamine → L-Glutamine + L-Alanine  (cytoplasm)
   Genes: PICST_28659 or PICST_34371 or PICST_28404 or PICST_51091 or PICST_89481 or PICST_78234

10. Non-Specific Peptidase
   H2O + L-alanine-L-glutamate → L-Glutamate + L-Alanine  (cytoplasm)
   Genes: PICST_28659 or PICST_34371 or PICST_28404 or PICST_51091 or PICST_89481 or PICST_78234

11. Non-Specific Peptidase
   H2O + L-alanine-Glycine → L-Alanine + Glycine  (cytoplasm)
   Genes: PICST_28659 or PICST_34371 or PICST_28404 or PICST_51091 or PICST_89481 or PICST_78234

12. Non-Specific Peptidase
   H2O + L-alanine-L-Histidine → L-Alanine + L-Histidine  (cytoplasm)
   Genes: PICST_28659 or PICST_34371 or PICST_28404 or PICST_51091 or PICST_89481 or PICST_78234

13. Non-Specific Peptidase
   L-alanine-L-Leucine → H2O + L-Alanine  (cytoplasm)
   Genes: PICST_28659 or PICST_34371 or PICST_28404 or PICST_51091 or PICST_89481 or PICST_78234

14. Non-Specific Peptidase
   H2O + L-alanine-L-Threonine → L-Alanine + L-Threonine  (cytoplasm)
   Genes: PICST_28659 or PICST_34371 or PICST_28404 or PICST_51091 or PICST_89481 or PICST_78234

15. Non-Specific Peptidase
   H2O + Glycyl Asparagine → Glycine + L-Asparagine  (cytoplasm)
   Genes: PICST_28659 or PICST_34371 or PICST_28404 or PICST_51091 or PICST_89481 or PICST_78234

16. Non-Specific Peptidase
   H2O + Glycyl Glutamine → L-Glutamine + Glycine  (cytoplasm)
   Genes: PICST_28659 or PICST_34371 or PICST_28404 or PICST_51091 or PICST_89481 or PICST_78234

Subsystem: Dipeptide metabolism